Pathway: C5-Branched dibasic acid metabolism - Listeria monocytogenes F2365 (serotype 4b)
KEGG pathway lmf00660
Organism: Listeria monocytogenes F2365 (serotype 4b) (Prokaryotes > Bacteria > Bacilli > Listeria)
Projected from a reference pathway through KEGG orthologs, so not all of it need apply to this organism.
Class: Metabolism > Carbohydrate metabolism

## Isoleucine biosynthesis, pyruvate => 2-oxobutanoate (module M00535, partly present)
1) Pyruvate => (R)-2-Methylmalate. Reaction R07399. No gene is listed for this step.
2) (R)-2-Methylmalate <=> 2-Methylmaleate. (R)-2-Methylmalate <=> 2-Methylmaleate + H2O (R03896, EC 4.2.1.35). Catalysed by 3-isopropylmalate/(R)-2-methylmalate dehydratase large subunit: leuC (LMOf2365_2012); 3-isopropylmalate/(R)-2-methylmalate dehydratase small subunit: leuD (LMOf2365_2013).
3) 2-Methylmaleate <=> D-erythro-3-Methylmalate. 2-Methylmaleate + H2O <=> D-erythro-3-Methylmalate (R03898, EC 4.2.1.35). Catalysed by 3-isopropylmalate/(R)-2-methylmalate dehydratase large subunit: leuC; 3-isopropylmalate/(R)-2-methylmalate dehydratase small subunit: leuD.
4) D-erythro-3-Methylmalate <=> 2-Oxobutanoate. 2-Oxobutanoate + CO2 + NADH + H+ <=> D-erythro-3-Methylmalate + NAD+ (R00994, EC 1.1.1.85). Catalysed by 3-isopropylmalate dehydrogenase: leuB (LMOf2365_2011).

## Further reactions
* Pyruvate => (S)-2-Acetolactate. (S)-2-Acetolactate + CO2 <=> 2 Pyruvate (R00226, EC 2.2.1.6). Catalysed by acetolactate synthase I/II/III large subunit: ilvB (LMOf2365_2007), alsS (LMOf2365_2030); acetolactate synthase I/III small subunit: ilvN (LMOf2365_2008).
* (S)-2-Acetolactate => (R)-Acetoin. (S)-2-Acetolactate <=> (R)-Acetoin + CO2 (R02948, EC 4.1.1.5). Catalysed by acetolactate decarboxylase: budA (LMOf2365_2015).
